Lactobacillus salivarius strain NCIMB8817 (Tjmoutinho/Lactobacillus): Glycine, serine and threonine metabolism
Organism: Ligilactobacillus salivarius
17 reactions and 20 genes.
The model file names no subsystems; reactions are grouped by the subsystem or pathway that their identifiers have in BiGG, VMH, KEGG or MetaCyc, so a group may be only a fragment of its pathway.

reaction | equation | compartment | EC | gene rule | PMID
ATP:L-aspartate 4-phosphotransferase | ATP + L-Aspartate <-> ADP + 4-Phospho-L-aspartate | cytosol | 2.7.2.4 | 1624__SBML_DOTISBML_DOT__peg_._1567 | -
L-Aspartate-4-semialdehyde:NADP+ oxidoreductase (phosphorylating) | NADPH + H+ + 4-Phospho-L-aspartate -> NADP + Phosphate + L-Aspartate4-semialdehyde | cytosol | 1.2.1.11 | 1624__SBML_DOTISBML_DOT__peg_._845 or 1624__SBML_DOTISBML_DOT__peg_._845 | -
L-Homoserine:NAD+ oxidoreductase | NAD + L-Homoserine <-> NADH + H+ + L-Aspartate4-semialdehyde | cytosol | 1.1.1.3 | 1624__SBML_DOTISBML_DOT__peg_._265 or 1624__SBML_DOTISBML_DOT__peg_._265 | -
L-Homoserine:NADP+ oxidoreductase | NADP + L-Homoserine <-> NADPH + H+ + L-Aspartate4-semialdehyde | cytosol | 1.1.1.3 | 1624__SBML_DOTISBML_DOT__peg_._265 or 1624__SBML_DOTISBML_DOT__peg_._265 | -
ATP:(R)-glycerate 3-phosphotransferase | ATP + Glycerate <-> ADP + H+ + 3-Phosphoglycerate | cytosol | 2.7.1.31 | 1624__SBML_DOTISBML_DOT__peg_._441 or 1624__SBML_DOTISBML_DOT__peg_._408 | -
3-Phospho-D-glycerate:NAD+ 2-oxidoreductase | NAD + 3-Phosphoglycerate <-> NADH + H+ + 3-Phosphonooxypyruvate | cytosol | 1.1.1.95 | 1624__SBML_DOTISBML_DOT__peg_._1608 or 1624__SBML_DOTISBML_DOT__peg_._689 | -
3-Phosphoserine:2-oxoglutarate aminotransferase | 2-Oxoglutarate + phosphoserine <-> L-Glutamate + 3-Phosphonooxypyruvate | cytosol | 2.6.1.52 | 1624__SBML_DOTISBML_DOT__peg_._688 | -
ATP:L-homoserine O-phosphotransferase | ATP + L-Homoserine <-> ADP + H+ + O-Phospho-L-homoserine | cytosol | 2.7.1.39 | 1624__SBML_DOTISBML_DOT__peg_._264 | -
O-phospho-L-homoserine phosphate-lyase (adding water;L-threonine-forming) | H2O + O-Phospho-L-homoserine -> Phosphate + L-Threonine | cytosol | 4.2.3.1, 4.2.99.2 | 1624__SBML_DOTISBML_DOT__peg_._267 | -
L-Arginine:glycine amidinotransferase | Glycine + L-Arginine <-> Ornithine + Glycocyamine | cytosol | 2.1.4.1 | 1624__SBML_DOTISBML_DOT__peg_._635 | -
rxn12191 | NADP + Choline <-> NADPH + H+ + Betaine aldehyde | cytosol | 1.1.1.-, 1.1.1.1 | 1624__SBML_DOTISBML_DOT__peg_._456 or 1624__SBML_DOTISBML_DOT__peg_._501 or 1624__SBML_DOTISBML_DOT__peg_._607 | -
choline dehydrogenase | NAD + Choline <-> NADH + H+ + Betaine aldehyde | cytosol | 1.1.1.1 | 1624__SBML_DOTISBML_DOT__peg_._456 or 1624__SBML_DOTISBML_DOT__peg_._501 or 1624__SBML_DOTISBML_DOT__peg_._607 | -
L-cystathionine cysteine-lyase (deaminating; 2-oxobutanoate-forming) | H2O + Cystathionine -> NH3 + L-Cysteine + 2-Oxobutyrate | cytosol | 4.4.1.1 | 1624__SBML_DOTISBML_DOT__peg_._46 | -
L-serine hydro-lyase (adding hydrogen sulfide, L-cysteine-forming) | L-Serine + H+ + H2S <-> H2O + L-Cysteine | cytosol | 4.2.1.22 | 1624__SBML_DOTISBML_DOT__peg_._45 | -
L-serine ammonia-lyase | L-Serine -> NH3 + Pyruvate | cytosol | 4.2.1.13, 4.3.1.17, 4.3.1.19 | 1624__SBML_DOTISBML_DOT__peg_._619 and 1624__SBML_DOTISBML_DOT__peg_._620 | -
5,10-Methylenetetrahydrofolate:glycine hydroxymethyltransferase | H2O + Glycine + 5-10-Methylenetetrahydrofolate <-> L-Serine + Tetrahydrofolate | cytosol | 2.1.2.1 | 1624__SBML_DOTISBML_DOT__peg_._1398 | -
S-aminomethyldihydrolipoylprotein:(6S)-tetrahydrofolate aminomethyltransferase (ammonia-forming) | Tetrahydrofolate + S-Aminomethyldihydrolipoylprotein -> NH3 + 5-10-Methylenetetrahydrofolate + Dihydrolipolprotein | cytosol | 2.1.2.10 | 1624__SBML_DOTISBML_DOT__peg_._1249 | -

Genes: 1624__SBML_DOTISBML_DOT__peg_._619, 1624__SBML_DOTISBML_DOT__peg_._620, 1624__SBML_DOTISBML_DOT__peg_._1567, 1624__SBML_DOTISBML_DOT__peg_._441, 1624__SBML_DOTISBML_DOT__peg_._408, 1624__SBML_DOTISBML_DOT__peg_._1398, 1624__SBML_DOTISBML_DOT__peg_._265, 1624__SBML_DOTISBML_DOT__peg_._845, 1624__SBML_DOTISBML_DOT__peg_._264, 1624__SBML_DOTISBML_DOT__peg_._635, 1624__SBML_DOTISBML_DOT__peg_._456, 1624__SBML_DOTISBML_DOT__peg_._501, 1624__SBML_DOTISBML_DOT__peg_._607, 1624__SBML_DOTISBML_DOT__peg_._267, 1624__SBML_DOTISBML_DOT__peg_._45, 1624__SBML_DOTISBML_DOT__peg_._1608, 1624__SBML_DOTISBML_DOT__peg_._689, 1624__SBML_DOTISBML_DOT__peg_._1249, 1624__SBML_DOTISBML_DOT__peg_._46, 1624__SBML_DOTISBML_DOT__peg_._688